One subsystem of AGORA2 Escherichia coli P0305260 11, a genome-scale metabolic model of Escherichia coli P0305260 11, version 2.01: 3 reactions and 1 gene.

- H2O + 1D-myo-inositol 1-phosphate(2-) → myo-inositol + phosphate in the cytosol. Myo-Inositol 1-Phosphatase (EC 3.1.3.25), encoded by ECP030526011_RS13750. Rhea 27673; KEGG R01185; MetaNetX MNXR101570.
- H2O + 1D-myo-inositol 3-phosphate(2-) → myo-inositol + phosphate in the cytosol. Myo-Inositol 3-Phosphatase (EC 3.1.3.25), encoded by ECP030526011_RS13750. Rhea 30742; KEGG R01187; MetaNetX MNXR101574.
- H2O + 1D-myo-inositol 4-phosphate(2-) → myo-inositol + phosphate in the cytosol. Myo-Inositol 4-Phosphatase (EC 3.1.3.25), encoded by ECP030526011_RS13750. Rhea 30738; KEGG R01186; MetaNetX MNXR101579.

Subsystem: Inositol phosphate metabolism